# Metabolic pathways - Anaeromyxobacter paludicola (part 1 of 6)
KEGG pathway apau01100
Organism: Anaeromyxobacter paludicola (Prokaryotes > Bacteria > Myxococcota > Anaeromyxobacter)
Projected from a reference pathway through KEGG orthologs, so not all of it need apply to this organism.
Class: Pathway map

[Fatty acid biosynthesis, elongation (module M00083, complete in this genome)]
Step 1: Acetyl-[acyl-carrier protein] + Malonyl-[acyl-carrier protein] <=> Acetoacetyl-[acp]. Acetyl-[acyl-carrier protein] + Malonyl-[acyl-carrier protein] <=> Acetoacetyl-[acp] + CO2 + Acyl-carrier protein (R04355, EC 2.3.1.179). Catalysed by 3-oxoacyl-[acyl-carrier-protein] synthase II: fabF-2 (AMPC_00320).
Step 2: Acetoacetyl-[acp] <=> (3R)-3-Hydroxybutanoyl-[acyl-carrier protein]. (3R)-3-Hydroxybutanoyl-[acyl-carrier protein] + NADP+ <=> Acetoacetyl-[acp] + NADPH + H+ (R04533, EC 1.1.1.100). Catalysed by 3-oxoacyl-[acyl-carrier protein] reductase: fabG_1 (AMPC_00300), fabG_2 (AMPC_02020), AMPC_03410, AMPC_05730.
Step 3: (3R)-3-Hydroxybutanoyl-[acyl-carrier protein] <=> But-2-enoyl-[acyl-carrier protein]. (3R)-3-Hydroxybutanoyl-[acyl-carrier protein] <=> But-2-enoyl-[acyl-carrier protein] + H2O (R04428, EC 4.2.1.59). Catalysed by 3-hydroxyacyl-[acyl-carrier-protein] dehydratase: fabZ (AMPC_14500).
Step 4: But-2-enoyl-[acyl-carrier protein] <=> Butyryl-[acp]. Butyryl-[acp] + NAD+ <=> But-2-enoyl-[acyl-carrier protein] + NADH + H+ (R04429, EC 1.3.1.9). Catalysed by enoyl-[acyl-carrier protein] reductase I: fabI (AMPC_19080). Alternatively: Butyryl-[acp] + NADP+ <=> But-2-enoyl-[acyl-carrier protein] + NADPH + H+ (R04430, EC 1.3.1.10). Catalysed by enoyl-[acyl-carrier protein] reductase I: fabI.
Step 5: Butyryl-[acp] + Malonyl-[acyl-carrier protein] <=> 3-Oxohexanoyl-[acp]. Butyryl-[acp] + Malonyl-[acyl-carrier protein] <=> 3-Oxohexanoyl-[acp] + CO2 + Acyl-carrier protein (R04952, EC 2.3.1.179). Catalysed by 3-oxoacyl-[acyl-carrier-protein] synthase II: fabF-2.
Step 6: 3-Oxohexanoyl-[acp] <=> (3R)-3-Hydroxyhexanoyl-[acyl-carrier protein]. (3R)-3-Hydroxyhexanoyl-[acyl-carrier protein] + NADP+ <=> 3-Oxohexanoyl-[acp] + NADPH + H+ (R04953, EC 1.1.1.100). Catalysed by 3-oxoacyl-[acyl-carrier protein] reductase: fabG_1, fabG_2, AMPC_03410, AMPC_05730.
Step 7: (3R)-3-Hydroxyhexanoyl-[acyl-carrier protein] <=> trans-Hex-2-enoyl-[acp]. (3R)-3-Hydroxyhexanoyl-[acyl-carrier protein] <=> trans-Hex-2-enoyl-[acp] + H2O (R04954, EC 4.2.1.59). Catalysed by 3-hydroxyacyl-[acyl-carrier-protein] dehydratase: fabZ.
Step 8: trans-Hex-2-enoyl-[acp] <=> Hexanoyl-[acp]. Hexanoyl-[acp] + NAD+ <=> trans-Hex-2-enoyl-[acp] + NADH + H+ (R04955, EC 1.3.1.9). Catalysed by enoyl-[acyl-carrier protein] reductase I: fabI. Alternatively: Hexanoyl-[acp] + NADP+ <=> trans-Hex-2-enoyl-[acp] + NADPH + H+ (R04956, EC 1.3.1.10). Catalysed by enoyl-[acyl-carrier protein] reductase I: fabI.
Step 9: Hexanoyl-[acp] + Malonyl-[acyl-carrier protein] <=> 3-Oxooctanoyl-[acp]. Hexanoyl-[acp] + Malonyl-[acyl-carrier protein] <=> 3-Oxooctanoyl-[acp] + CO2 + Acyl-carrier protein (R04957, EC 2.3.1.179). Catalysed by 3-oxoacyl-[acyl-carrier-protein] synthase II: fabF-2.
Step 10: 3-Oxooctanoyl-[acp] <=> (3R)-3-Hydroxyoctanoyl-[acyl-carrier protein]. (3R)-3-Hydroxyoctanoyl-[acyl-carrier protein] + NADP+ <=> 3-Oxooctanoyl-[acp] + NADPH + H+ (R04536, EC 1.1.1.100). Catalysed by 3-oxoacyl-[acyl-carrier protein] reductase: fabG_1, fabG_2, AMPC_03410, AMPC_05730.
Step 11: (3R)-3-Hydroxyoctanoyl-[acyl-carrier protein] <=> trans-Oct-2-enoyl-[acp]. (3R)-3-Hydroxyoctanoyl-[acyl-carrier protein] <=> trans-Oct-2-enoyl-[acp] + H2O (R04537, EC 4.2.1.59). Catalysed by 3-hydroxyacyl-[acyl-carrier-protein] dehydratase: fabZ.
Step 12: trans-Oct-2-enoyl-[acp] <=> Octanoyl-[acp]. Octanoyl-[acp] + NAD+ <=> trans-Oct-2-enoyl-[acp] + NADH + H+ (R04958, EC 1.3.1.9). Catalysed by enoyl-[acyl-carrier protein] reductase I: fabI. Alternatively: Octanoyl-[acp] + NADP+ <=> trans-Oct-2-enoyl-[acp] + NADPH + H+ (R04959, EC 1.3.1.10). Catalysed by enoyl-[acyl-carrier protein] reductase I: fabI.
Step 13: Octanoyl-[acp] + Malonyl-[acyl-carrier protein] <=> 3-Oxodecanoyl-[acp]. Octanoyl-[acp] + Malonyl-[acyl-carrier protein] <=> 3-Oxodecanoyl-[acp] + CO2 + Acyl-carrier protein (R04960, EC 2.3.1.179). Catalysed by 3-oxoacyl-[acyl-carrier-protein] synthase II: fabF-2.
Step 14: 3-Oxodecanoyl-[acp] <=> (3R)-3-Hydroxydecanoyl-[acyl-carrier protein]. (3R)-3-Hydroxydecanoyl-[acyl-carrier protein] + NADP+ <=> 3-Oxodecanoyl-[acp] + NADPH (R04534, EC 1.1.1.100). Catalysed by 3-oxoacyl-[acyl-carrier protein] reductase: fabG_1, fabG_2, AMPC_03410, AMPC_05730.
Step 15: (3R)-3-Hydroxydecanoyl-[acyl-carrier protein] <=> trans-Dec-2-enoyl-[acp]. (3R)-3-Hydroxydecanoyl-[acyl-carrier protein] <=> trans-Dec-2-enoyl-[acp] + H2O (R04535, EC 4.2.1.59). Catalysed by 3-hydroxyacyl-[acyl-carrier-protein] dehydratase: fabZ.
Step 16: trans-Dec-2-enoyl-[acp] <=> Decanoyl-[acp]. Decanoyl-[acp] + NAD+ <=> trans-Dec-2-enoyl-[acp] + NADH + H+ (R04961, EC 1.3.1.9). Catalysed by enoyl-[acyl-carrier protein] reductase I: fabI. Alternatively: Decanoyl-[acp] + NADP+ <=> trans-Dec-2-enoyl-[acp] + NADPH + H+ (R04962, EC 1.3.1.10). Catalysed by enoyl-[acyl-carrier protein] reductase I: fabI.
Step 17: Decanoyl-[acp] + Malonyl-[acyl-carrier protein] <=> 3-Oxododecanoyl-[acp]. Decanoyl-[acp] + Malonyl-[acyl-carrier protein] <=> 3-Oxododecanoyl-[acp] + CO2 + Acyl-carrier protein (R04963, EC 2.3.1.179). Catalysed by 3-oxoacyl-[acyl-carrier-protein] synthase II: fabF-2.
Step 18: 3-Oxododecanoyl-[acp] <=> (3R)-3-Hydroxydodecanoyl-[acyl-carrier protein]. (3R)-3-Hydroxydodecanoyl-[acyl-carrier protein] + NADP+ <=> 3-Oxododecanoyl-[acp] + NADPH + H+ (R04964, EC 1.1.1.100). Catalysed by 3-oxoacyl-[acyl-carrier protein] reductase: fabG_1, fabG_2, AMPC_03410, AMPC_05730.
Step 19: (3R)-3-Hydroxydodecanoyl-[acyl-carrier protein] <=> trans-Dodec-2-enoyl-[acp]. (3R)-3-Hydroxydodecanoyl-[acyl-carrier protein] <=> trans-Dodec-2-enoyl-[acp] + H2O (R04965, EC 4.2.1.59). Catalysed by 3-hydroxyacyl-[acyl-carrier-protein] dehydratase: fabZ.
Step 20: trans-Dodec-2-enoyl-[acp] <=> Dodecanoyl-[acyl-carrier protein]. Dodecanoyl-[acyl-carrier protein] + NAD+ <=> trans-Dodec-2-enoyl-[acp] + NADH + H+ (R04724, EC 1.3.1.9). Catalysed by enoyl-[acyl-carrier protein] reductase I: fabI. Alternatively: Dodecanoyl-[acyl-carrier protein] + NADP+ <=> trans-Dodec-2-enoyl-[acp] + NADPH + H+ (R04725, EC 1.3.1.10). Catalysed by enoyl-[acyl-carrier protein] reductase I: fabI.
Step 21: Dodecanoyl-[acyl-carrier protein] + Malonyl-[acyl-carrier protein] <=> 3-Oxotetradecanoyl-[acp]. Dodecanoyl-[acyl-carrier protein] + Malonyl-[acyl-carrier protein] <=> 3-Oxotetradecanoyl-[acp] + CO2 + Acyl-carrier protein (R04726, EC 2.3.1.179). Catalysed by 3-oxoacyl-[acyl-carrier-protein] synthase II: fabF-2.
Step 22: 3-Oxotetradecanoyl-[acp] <=> (3R)-3-Hydroxytetradecanoyl-[acyl-carrier protein]. (3R)-3-Hydroxytetradecanoyl-[acyl-carrier protein] + NADP+ <=> 3-Oxotetradecanoyl-[acp] + NADPH + H+ (R04566, EC 1.1.1.100). Catalysed by 3-oxoacyl-[acyl-carrier protein] reductase: fabG_1, fabG_2, AMPC_03410, AMPC_05730.
Step 23: (3R)-3-Hydroxytetradecanoyl-[acyl-carrier protein] <=> trans-Tetradec-2-enoyl-[acp]. (3R)-3-Hydroxytetradecanoyl-[acyl-carrier protein] <=> trans-Tetradec-2-enoyl-[acp] + H2O (R04568, EC 4.2.1.59). Catalysed by 3-hydroxyacyl-[acyl-carrier-protein] dehydratase: fabZ.
Step 24: trans-Tetradec-2-enoyl-[acp] <=> Tetradecanoyl-[acp]. Tetradecanoyl-[acp] + NAD+ <=> trans-Tetradec-2-enoyl-[acp] + NADH + H+ (R04966, EC 1.3.1.9). Catalysed by enoyl-[acyl-carrier protein] reductase I: fabI. Alternatively: Tetradecanoyl-[acp] + NADP+ <=> trans-Tetradec-2-enoyl-[acp] + NADPH + H+ (R04967, EC 1.3.1.10). Catalysed by enoyl-[acyl-carrier protein] reductase I: fabI.
Step 25: Tetradecanoyl-[acp] + Malonyl-[acyl-carrier protein] <=> 3-Oxohexadecanoyl-[acp]. Tetradecanoyl-[acp] + Malonyl-[acyl-carrier protein] <=> 3-Oxohexadecanoyl-[acp] + CO2 + Acyl-carrier protein (R04968, EC 2.3.1.179). Catalysed by 3-oxoacyl-[acyl-carrier-protein] synthase II: fabF-2.
Step 26: 3-Oxohexadecanoyl-[acp] <=> (3R)-3-Hydroxypalmitoyl-[acyl-carrier protein]. (3R)-3-Hydroxypalmitoyl-[acyl-carrier protein] + NADP+ <=> 3-Oxohexadecanoyl-[acp] + NADPH + H+ (R04543, EC 1.1.1.100). Catalysed by 3-oxoacyl-[acyl-carrier protein] reductase: fabG_1, fabG_2, AMPC_03410, AMPC_05730.
Step 27: (3R)-3-Hydroxypalmitoyl-[acyl-carrier protein] <=> trans-Hexadec-2-enoyl-[acp]. (3R)-3-Hydroxypalmitoyl-[acyl-carrier protein] <=> trans-Hexadec-2-enoyl-[acp] + H2O (R04544, EC 4.2.1.59). Catalysed by 3-hydroxyacyl-[acyl-carrier-protein] dehydratase: fabZ.
Step 28: trans-Hexadec-2-enoyl-[acp] <=> Hexadecanoyl-[acp]. Hexadecanoyl-[acp] + NAD+ <=> trans-Hexadec-2-enoyl-[acp] + NADH + H+ (R04969, EC 1.3.1.9). Catalysed by enoyl-[acyl-carrier protein] reductase I: fabI. Alternatively: Hexadecanoyl-[acp] + NADP+ <=> trans-Hexadec-2-enoyl-[acp] + NADPH + H+ (R04970, EC 1.3.1.10). Catalysed by enoyl-[acyl-carrier protein] reductase I: fabI.

[Pentose phosphate pathway (Pentose phosphate cycle) (module M00004, complete in this genome)]
Step 1: beta-D-Glucose 6-phosphate <=> D-Glucono-1,5-lactone 6-phosphate. beta-D-Glucose 6-phosphate + NADP+ <=> D-Glucono-1,5-lactone 6-phosphate + NADPH + H+ (R02736, EC 1.1.1.363, 1.1.1.49). Catalysed by glucose-6-phosphate 1-dehydrogenase: zwf (AMPC_31460). Alternatively: beta-D-Glucose 6-phosphate + NAD+ <=> D-Glucono-1,5-lactone 6-phosphate + NADH + H+ (R10907, EC 1.1.1.363). Catalysed by glucose-6-phosphate 1-dehydrogenase: zwf.
Step 2: D-Glucono-1,5-lactone 6-phosphate <=> 6-Phospho-D-gluconate. D-Glucono-1,5-lactone 6-phosphate + H2O <=> 6-Phospho-D-gluconate (R02035, EC 3.1.1.31). Catalysed by 6-phosphogluconolactonase: AMPC_31450.
Step 3: 6-Phospho-D-gluconate <=> D-Ribulose 5-phosphate. 6-Phospho-D-gluconate + NADP+ <=> D-Ribulose 5-phosphate + CO2 + NADPH + H+ (R01528, EC 1.1.1.44). Catalysed by 6-phosphogluconate dehydrogenase: gnd (AMPC_31470). Alternatively: 6-Phospho-D-gluconate + NAD+ <=> D-Ribulose 5-phosphate + CO2 + NADH + H+ (R10221, EC 1.1.1.343). Catalysed by 6-phosphogluconate dehydrogenase: gnd.
Step 4: D-Ribulose 5-phosphate <=> D-Xylulose 5-phosphate (R01529, EC 5.1.3.1). Catalysed by ribulose-phosphate 3-epimerase: rpe (AMPC_24110).
Step 5: From the product of step 3: D-Ribulose 5-phosphate <=> D-Ribose 5-phosphate. D-Ribose 5-phosphate <=> D-Ribulose 5-phosphate (R01056, EC 5.3.1.6). Catalysed by ribose 5-phosphate isomerase B: rpiB (AMPC_00360).
Step 6: D-Ribose 5-phosphate + D-Xylulose 5-phosphate <=> Sedoheptulose 7-phosphate + D-Glyceraldehyde 3-phosphate. Sedoheptulose 7-phosphate + D-Glyceraldehyde 3-phosphate <=> D-Ribose 5-phosphate + D-Xylulose 5-phosphate (R01641, EC 2.2.1.1). Catalysed by transketolase: tkt (AMPC_25620).
Step 7: Sedoheptulose 7-phosphate + D-Glyceraldehyde 3-phosphate <=> D-Erythrose 4-phosphate + D-Fructose 6-phosphate (R08575, EC 2.2.1.2). Catalysed by transaldolase: AMPC_25110.
Step 8: D-Erythrose 4-phosphate + D-Xylulose 5-phosphate <=> D-Fructose 6-phosphate + D-Glyceraldehyde 3-phosphate. D-Fructose 6-phosphate + D-Glyceraldehyde 3-phosphate <=> D-Erythrose 4-phosphate + D-Xylulose 5-phosphate (R01067, EC 2.2.1.1). Catalysed by transketolase: tkt.
Step 9: D-Fructose 6-phosphate <=> alpha-D-Glucose 6-phosphate. alpha-D-Glucose 6-phosphate <=> D-Fructose 6-phosphate (R13199, EC 5.3.1.9). Catalysed by glucose-6-phosphate isomerase: pgi (AMPC_07750).
Step 10: alpha-D-Glucose 6-phosphate <=> beta-D-Glucose 6-phosphate (R02739, EC 5.3.1.9). Catalysed by glucose-6-phosphate isomerase: pgi.

[Valine/isoleucine biosynthesis, pyruvate => valine / 2-oxobutanoate => isoleucine (module M00019, complete in this genome)]
Step 1: Pyruvate <=> (S)-2-Acetolactate. (S)-2-Acetolactate + CO2 <=> 2 Pyruvate (R00226, EC 2.2.1.6). Catalysed by acetolactate synthase I/II/III large subunit: AMPC_02800, AMPC_02860, ilvB_1 (AMPC_05580); acetolactate synthase I/III small subunit: ilvH (AMPC_05590).
Step 2: (S)-2-Acetolactate <=> 3-Hydroxy-3-methyl-2-oxobutanoic acid (R05071, EC 1.1.1.86). Catalysed by ketol-acid reductoisomerase: ilvC (AMPC_05600).
Step 3: 3-Hydroxy-3-methyl-2-oxobutanoic acid => (R)-2,3-Dihydroxy-3-methylbutanoate. (R)-2,3-Dihydroxy-3-methylbutanoate + NADP+ <=> 3-Hydroxy-3-methyl-2-oxobutanoic acid + NADPH + H+ (R04440, EC 1.1.1.86). Catalysed by ketol-acid reductoisomerase: ilvC.
Alternative to steps 2-3: (S)-2-Acetolactate => (R)-2,3-Dihydroxy-3-methylbutanoate. (R)-2,3-Dihydroxy-3-methylbutanoate + NADP+ <=> (S)-2-Acetolactate + NADPH + H+ (R04439, EC 1.1.1.86). Catalysed by ketol-acid reductoisomerase: ilvC.
Step 4: (R)-2,3-Dihydroxy-3-methylbutanoate <=> 3-Methyl-2-oxobutanoic acid. (R)-2,3-Dihydroxy-3-methylbutanoate <=> 3-Methyl-2-oxobutanoic acid + H2O (R04441, EC 4.2.1.9). Catalysed by dihydroxy-acid dehydratase: ilvD (AMPC_31000).
Step 5: 3-Methyl-2-oxobutanoic acid <=> L-Valine. L-Valine + 2-Oxoglutarate <=> 3-Methyl-2-oxobutanoic acid + L-Glutamate (R01214, EC 2.6.1.42). Catalysed by branched-chain amino acid aminotransferase: ilvE (AMPC_14770).
Step 6: New starting compound: 2-Oxobutanoate <=> (S)-2-Aceto-2-hydroxybutanoate. Pyruvate + 2-Oxobutanoate <=> (S)-2-Aceto-2-hydroxybutanoate + CO2 (R08648, EC 2.2.1.6). Catalysed by acetolactate synthase I/II/III large subunit: AMPC_02800, AMPC_02860, ilvB_1; acetolactate synthase I/III small subunit: ilvH.
Step 7: (S)-2-Aceto-2-hydroxybutanoate <=> (R)-3-Hydroxy-3-methyl-2-oxopentanoate (R05069, EC 1.1.1.86). Catalysed by ketol-acid reductoisomerase: ilvC.
Step 8: (R)-3-Hydroxy-3-methyl-2-oxopentanoate => (R)-2,3-Dihydroxy-3-methylpentanoate. (R)-2,3-Dihydroxy-3-methylpentanoate + NADP+ <=> (R)-3-Hydroxy-3-methyl-2-oxopentanoate + NADPH + H+ (R05068, EC 1.1.1.86). Catalysed by ketol-acid reductoisomerase: ilvC.
Step 9: (R)-2,3-Dihydroxy-3-methylpentanoate <=> (S)-3-Methyl-2-oxopentanoic acid. (R)-2,3-Dihydroxy-3-methylpentanoate <=> (S)-3-Methyl-2-oxopentanoic acid + H2O (R05070, EC 4.2.1.9). Catalysed by dihydroxy-acid dehydratase: ilvD.
Step 10: (S)-3-Methyl-2-oxopentanoic acid <=> L-Isoleucine. L-Isoleucine + 2-Oxoglutarate <=> (S)-3-Methyl-2-oxopentanoic acid + L-Glutamate (R02199, EC 2.6.1.42). Catalysed by branched-chain amino acid aminotransferase: ilvE.

[Histidine biosynthesis, PRPP => histidine (module M00026, complete in this genome)]
Step 1: 5-Phospho-alpha-D-ribose 1-diphosphate <=> 1-(5-Phospho-D-ribosyl)-ATP. 1-(5-Phospho-D-ribosyl)-ATP + Diphosphate <=> ATP + 5-Phospho-alpha-D-ribose 1-diphosphate (R01071, EC 2.4.2.17). Catalysed by ATP phosphoribosyltransferase: hisG2 (AMPC_32130); ATP phosphoribosyltransferase regulatory subunit: hisZ (AMPC_12020).
Step 2: 1-(5-Phospho-D-ribosyl)-ATP <=> Phosphoribosyl-AMP. 1-(5-Phospho-D-ribosyl)-ATP + H2O <=> Phosphoribosyl-AMP + Diphosphate (R04035, EC 3.6.1.31). Catalysed by phosphoribosyl-ATP pyrophosphohydrolase: hisE (AMPC_20420).
Step 3: Phosphoribosyl-AMP <=> 5-(5-Phospho-D-ribosylaminoformimino)-1-(5-phosphoribosyl)-imidazole-4-carboxamide. Phosphoribosyl-AMP + H2O <=> 5-(5-Phospho-D-ribosylaminoformimino)-1-(5-phosphoribosyl)-imidazole-4-carboxamide (R04037, EC 3.5.4.19). Catalysed by phosphoribosyl-AMP cyclohydrolase: AMPC_20430.
Step 4: 5-(5-Phospho-D-ribosylaminoformimino)-1-(5-phosphoribosyl)-imidazole-4-carboxamide <=> N-(5'-Phospho-D-1'-ribulosylformimino)-5-amino-1-(5''-phospho-D-ribosyl)-4-imidazolecarboxamide (R04640, EC 5.3.1.16). Catalysed by phosphoribosylformimino-5-aminoimidazole carboxamide ribotide isomerase: hisA (AMPC_20450).
Step 5: N-(5'-Phospho-D-1'-ribulosylformimino)-5-amino-1-(5''-phospho-D-ribosyl)-4-imidazolecarboxamide <=> D-erythro-1-(Imidazol-4-yl)glycerol 3-phosphate. N-(5'-Phospho-D-1'-ribulosylformimino)-5-amino-1-(5''-phospho-D-ribosyl)-4-imidazolecarboxamide + L-Glutamine <=> D-erythro-1-(Imidazol-4-yl)glycerol 3-phosphate + 1-(5'-Phosphoribosyl)-5-amino-4-imidazolecarboxamide + L-Glutamate (R04558, EC 4.3.2.10). Catalysed by imidazole glycerol-phosphate synthase subunit HisF: hisF (AMPC_20440); imidazole glycerol-phosphate synthase subunit HisH: hisH (AMPC_20460).
Step 6: D-erythro-1-(Imidazol-4-yl)glycerol 3-phosphate <=> 3-(Imidazol-4-yl)-2-oxopropyl phosphate. D-erythro-1-(Imidazol-4-yl)glycerol 3-phosphate <=> 3-(Imidazol-4-yl)-2-oxopropyl phosphate + H2O (R03457, EC 4.2.1.19). Catalysed by imidazoleglycerol-phosphate dehydratase: hisB (AMPC_20470).
Step 7: 3-(Imidazol-4-yl)-2-oxopropyl phosphate <=> L-Histidinol phosphate. L-Histidinol phosphate + 2-Oxoglutarate <=> 3-(Imidazol-4-yl)-2-oxopropyl phosphate + L-Glutamate (R03243, EC 2.6.1.9). Catalysed by histidinol-phosphate aminotransferase: hisC_1 (AMPC_09510), hisC_2 (AMPC_20480).
Step 8: L-Histidinol phosphate <=> L-Histidinol. L-Histidinol phosphate + H2O <=> L-Histidinol + Orthophosphate (R03013, EC 3.1.3.15). Catalysed by histidinol-phosphatase: AMPC_11770.
Step 9: L-Histidinol <=> L-Histidinal. L-Histidinol + NAD+ <=> L-Histidinal + NADH + H+ (R03012, EC 1.1.1.23). Catalysed by histidinol dehydrogenase: hisD (AMPC_20490).
Step 10: L-Histidinal <=> L-Histidine. L-Histidinal + H2O + NAD+ <=> L-Histidine + NADH + H+ (R01163, EC 1.1.1.23). Catalysed by histidinol dehydrogenase: hisD.

[Lysine biosynthesis, succinyl-DAP pathway, aspartate => lysine (module M00016, complete in this genome)]
Step 1: L-Aspartate <=> 4-Phospho-L-aspartate. ATP + L-Aspartate <=> ADP + 4-Phospho-L-aspartate (R00480, EC 2.7.2.4). Catalysed by aspartate kinase: AMPC_08170, ask (AMPC_20110).
Step 2: 4-Phospho-L-aspartate <=> L-Aspartate 4-semialdehyde. L-Aspartate 4-semialdehyde + Orthophosphate + NADP+ <=> 4-Phospho-L-aspartate + NADPH + H+ (R02291, EC 1.2.1.11). Catalysed by aspartate-semialdehyde dehydrogenase: asd_1 (AMPC_19940), asd_2 (AMPC_19950).
Step 3: L-Aspartate 4-semialdehyde <=> (2S,4S)-4-Hydroxy-2,3,4,5-tetrahydrodipicolinate. L-Aspartate 4-semialdehyde + Pyruvate <=> (2S,4S)-4-Hydroxy-2,3,4,5-tetrahydrodipicolinate + H2O (R10147, EC 4.3.3.7). Catalysed by 4-hydroxy-tetrahydrodipicolinate synthase: dapA (AMPC_25170).
Step 4: (2S,4S)-4-Hydroxy-2,3,4,5-tetrahydrodipicolinate <=> 2,3,4,5-Tetrahydrodipicolinate. 2,3,4,5-Tetrahydrodipicolinate + NAD+ + H2O <=> (2S,4S)-4-Hydroxy-2,3,4,5-tetrahydrodipicolinate + NADH + H+ (R04198, EC 1.17.1.8). Catalysed by 4-hydroxy-tetrahydrodipicolinate reductase: dapB (AMPC_25160). Alternatively: 2,3,4,5-Tetrahydrodipicolinate + NADP+ + H2O <=> (2S,4S)-4-Hydroxy-2,3,4,5-tetrahydrodipicolinate + NADPH + H+ (R04199, EC 1.17.1.8). Catalysed by 4-hydroxy-tetrahydrodipicolinate reductase: dapB.
Step 5: 2,3,4,5-Tetrahydrodipicolinate <=> N-Succinyl-2-L-amino-6-oxoheptanedioate. Succinyl-CoA + 2,3,4,5-Tetrahydrodipicolinate + H2O <=> CoA + N-Succinyl-2-L-amino-6-oxoheptanedioate (R04365, EC 2.3.1.117). Catalysed by 2,3,4,5-tetrahydropyridine-2,6-dicarboxylate N-succinyltransferase: dapD (AMPC_33660).
Step 6: N-Succinyl-2-L-amino-6-oxoheptanedioate <=> N-Succinyl-LL-2,6-diaminoheptanedioate. N-Succinyl-LL-2,6-diaminoheptanedioate + 2-Oxoglutarate <=> N-Succinyl-2-L-amino-6-oxoheptanedioate + L-Glutamate (R04475, EC 2.6.1.17). Catalysed by acetylornithine/N-succinyldiaminopimelate aminotransferase: argD_1 (AMPC_13640).
Step 7: N-Succinyl-LL-2,6-diaminoheptanedioate <=> LL-2,6-Diaminoheptanedioate. N-Succinyl-LL-2,6-diaminoheptanedioate + H2O <=> Succinate + LL-2,6-Diaminoheptanedioate (R02734, EC 3.5.1.18). Catalysed by succinyl-diaminopimelate desuccinylase: dapE (AMPC_33670).
Step 8: LL-2,6-Diaminoheptanedioate <=> meso-2,6-Diaminoheptanedioate (R02735, EC 5.1.1.7). Catalysed by diaminopimelate epimerase: dapF (AMPC_21990).
Step 9: meso-2,6-Diaminoheptanedioate <=> L-Lysine. meso-2,6-Diaminoheptanedioate <=> L-Lysine + CO2 (R00451, EC 4.1.1.20). Catalysed by diaminopimelate decarboxylase: lysA (AMPC_25180).

[Pimeloyl-ACP biosynthesis, BioC-BioH pathway, malonyl-ACP => pimeloyl-ACP (module M00572, complete in this genome)]
Step 1: Malonyl-[acyl-carrier protein] <=> Malonyl-[acp] methyl ester. S-Adenosyl-L-methionine + Malonyl-[acyl-carrier protein] <=> S-Adenosyl-L-homocysteine + Malonyl-[acp] methyl ester (R09543, EC 2.1.1.197). Catalysed by malonyl-CoA O-methyltransferase: bioC (AMPC_34450).
Step 2: Malonyl-[acp] methyl ester <=> 3-Ketoglutaryl-[acp] methyl ester. Malonyl-[acp] methyl ester + Malonyl-[acyl-carrier protein] <=> 3-Ketoglutaryl-[acp] methyl ester + CO2 + Acyl-carrier protein (R10115, EC 2.3.1.179). Catalysed by 3-oxoacyl-[acyl-carrier-protein] synthase II: fabF-2.
Step 3: 3-Ketoglutaryl-[acp] methyl ester <=> 3-Hydroxyglutaryl-[acp] methyl ester. 3-Ketoglutaryl-[acp] methyl ester + NADPH + H+ <=> 3-Hydroxyglutaryl-[acp] methyl ester + NADP+ (R10116, EC 1.1.1.100). Catalysed by 3-oxoacyl-[acyl-carrier protein] reductase: fabG_1, fabG_2, AMPC_03410, AMPC_05730.
Step 4: 3-Hydroxyglutaryl-[acp] methyl ester <=> Enoylglutaryl-[acp] methyl ester. 3-Hydroxyglutaryl-[acp] methyl ester <=> Enoylglutaryl-[acp] methyl ester + H2O (R10117, EC 4.2.1.59). Catalysed by 3-hydroxyacyl-[acyl-carrier-protein] dehydratase: fabZ.
Step 5: Enoylglutaryl-[acp] methyl ester <=> Glutaryl-[acp] methyl ester. Enoylglutaryl-[acp] methyl ester + NADPH + H+ <=> Glutaryl-[acp] methyl ester + NADP+ (R10118, EC 1.3.1.10). Catalysed by enoyl-[acyl-carrier protein] reductase I: fabI.
Step 6: Glutaryl-[acp] methyl ester <=> 3-Ketopimeloyl-[acp] methyl ester. Glutaryl-[acp] methyl ester + Malonyl-[acyl-carrier protein] <=> 3-Ketopimeloyl-[acp] methyl ester + CO2 + Acyl-carrier protein (R10119, EC 2.3.1.179). Catalysed by 3-oxoacyl-[acyl-carrier-protein] synthase II: fabF-2.
Step 7: 3-Ketopimeloyl-[acp] methyl ester <=> 3-Hydroxypimeloyl-[acp] methyl ester. 3-Ketopimeloyl-[acp] methyl ester + NADPH + H+ <=> 3-Hydroxypimeloyl-[acp] methyl ester + NADP+ (R10120, EC 1.1.1.100). Catalysed by 3-oxoacyl-[acyl-carrier protein] reductase: fabG_1, fabG_2, AMPC_03410, AMPC_05730.
Step 8: 3-Hydroxypimeloyl-[acp] methyl ester <=> Enoylpimeloyl-[acp] methyl ester. 3-Hydroxypimeloyl-[acp] methyl ester <=> Enoylpimeloyl-[acp] methyl ester + H2O (R10121, EC 4.2.1.59). Catalysed by 3-hydroxyacyl-[acyl-carrier-protein] dehydratase: fabZ.
Step 9: Enoylpimeloyl-[acp] methyl ester <=> Pimeloyl-[acyl-carrier protein] methyl ester. Enoylpimeloyl-[acp] methyl ester + NADPH + H+ <=> Pimeloyl-[acyl-carrier protein] methyl ester + NADP+ (R10122, EC 1.3.1.10). Catalysed by enoyl-[acyl-carrier protein] reductase I: fabI.
Step 10: Pimeloyl-[acyl-carrier protein] methyl ester <=> Pimeloyl-[acyl-carrier protein]. Pimeloyl-[acyl-carrier protein] methyl ester + H2O <=> Pimeloyl-[acyl-carrier protein] + Methanol (R09725, EC 3.1.1.85). Catalysed by pimeloyl-[acyl-carrier protein] methyl ester esterase: bioH_2 (AMPC_34460).

[PreQ1 biosynthesis, GTP => 7-Aminomethyl-7-deazaguanine (module M00988, complete in this genome)]
Step 1: GTP <=> Formamidopyrimidine nucleoside triphosphate. GTP + H2O <=> Formamidopyrimidine nucleoside triphosphate (R00428, EC 3.5.4.16). Catalysed by GTP cyclohydrolase IA: AMPC_05720; GTP cyclohydrolase IB: folE2 (AMPC_17340).
Step 2: Formamidopyrimidine nucleoside triphosphate <=> 2,5-Diaminopyrimidine nucleoside triphosphate. Formamidopyrimidine nucleoside triphosphate + H2O <=> 2,5-Diaminopyrimidine nucleoside triphosphate + Formate (R05046, EC 3.5.4.16). Catalysed by GTP cyclohydrolase IA: AMPC_05720; GTP cyclohydrolase IB: folE2.
Step 3: 2,5-Diaminopyrimidine nucleoside triphosphate <=> 2,5-Diamino-6-(5'-triphosphoryl-3',4'-trihydroxy-2'-oxopentyl)-amino-4-oxopyrimidine (R05048, EC 3.5.4.16). Catalysed by GTP cyclohydrolase IA: AMPC_05720; GTP cyclohydrolase IB: folE2.
Step 4: 2,5-Diamino-6-(5'-triphosphoryl-3',4'-trihydroxy-2'-oxopentyl)-amino-4-oxopyrimidine <=> 7,8-Dihydroneopterin 3'-triphosphate. 7,8-Dihydroneopterin 3'-triphosphate + H2O <=> 2,5-Diamino-6-(5'-triphosphoryl-3',4'-trihydroxy-2'-oxopentyl)-amino-4-oxopyrimidine (R04639, EC 3.5.4.16). Catalysed by GTP cyclohydrolase IA: AMPC_05720; GTP cyclohydrolase IB: folE2.
Step 5: 7,8-Dihydroneopterin 3'-triphosphate <=> 6-Carboxy-5,6,7,8-tetrahydropterin. 7,8-Dihydroneopterin 3'-triphosphate + H2O <=> 6-Carboxy-5,6,7,8-tetrahydropterin + Acetaldehyde + Triphosphate (R09959, EC 4.1.2.50). Catalysed by 6-pyruvoyltetrahydropterin/6-carboxytetrahydropterin synthase: queD (AMPC_02190), AMPC_05710, AMPC_17350.
Step 6: 6-Carboxy-5,6,7,8-tetrahydropterin <=> 7-Carboxy-7-carbaguanine. 6-Carboxy-5,6,7,8-tetrahydropterin <=> 7-Carboxy-7-carbaguanine + Ammonia (R10002, EC 4.3.99.3). Catalysed by 7-carboxy-7-deazaguanine synthase: queE (AMPC_11650).
Step 7: 7-Carboxy-7-carbaguanine <=> 7-Cyano-7-carbaguanine. 2 ATP + Ammonia + 7-Carboxy-7-carbaguanine <=> 2 AMP + 2 Diphosphate + 7-Cyano-7-carbaguanine (R09978, EC 6.3.4.20). Catalysed by 7-cyano-7-deazaguanine synthase: queC (AMPC_33820).
Step 8: 7-Cyano-7-carbaguanine <=> 7-Aminomethyl-7-carbaguanine. 7-Aminomethyl-7-carbaguanine + 2 NADP+ <=> 7-Cyano-7-carbaguanine + 2 NADPH + 2 H+ (R07605, EC 1.7.1.13). Catalysed by 7-cyano-7-deazaguanine reductase: queF (AMPC_25370).

[Citrate cycle, first carbon oxidation, oxaloacetate => 2-oxoglutarate (module M00010, complete in this genome)]
Step 1: Oxaloacetate + Acetyl-CoA <=> Citrate. Citrate + CoA <=> Acetyl-CoA + H2O + Oxaloacetate (R00351, EC 2.3.3.1). Catalysed by citrate synthase: gltA (AMPC_35100).
Step 2: Citrate <=> Isocitrate. Citrate <=> cis-Aconitate + H2O (R01325, EC 4.2.1.3). Catalysed by aconitate hydratase: acnA (AMPC_35130); aconitate hydratase 2 / 2-methylisocitrate dehydratase: acnB (AMPC_00870). Then: Isocitrate <=> cis-Aconitate + H2O (R01900, EC 4.2.1.3). Catalysed by aconitate hydratase: acnA; aconitate hydratase 2 / 2-methylisocitrate dehydratase: acnB. Alternatively: Citrate <=> Isocitrate (R01324, EC 4.2.1.3). Catalysed by aconitate hydratase: acnA; aconitate hydratase 2 / 2-methylisocitrate dehydratase: acnB.
Step 3: Isocitrate <=> 2-Oxoglutarate. Isocitrate + NADP+ <=> Oxalosuccinate + NADPH + H+ (R01899, EC 1.1.1.42). Catalysed by isocitrate dehydrogenase: icd (AMPC_04190), AMPC_08460. Then: Oxalosuccinate <=> 2-Oxoglutarate + CO2 (R00268, EC 1.1.1.42). Catalysed by isocitrate dehydrogenase: icd, AMPC_08460. Alternatively: Isocitrate + NADP+ <=> 2-Oxoglutarate + CO2 + NADPH + H+ (R00267, EC 1.1.1.42). Catalysed by isocitrate dehydrogenase: icd, AMPC_08460.

[UDP-MurNAc biosynthesis, Fru-6P => UDP-MurNAc (module M00995, complete in this genome)]
Step 1: D-Fructose 6-phosphate <=> D-Glucosamine 6-phosphate. L-Glutamine + D-Fructose 6-phosphate <=> L-Glutamate + D-Glucosamine 6-phosphate (R00768, EC 2.6.1.16). Catalysed by glutamine---fructose-6-phosphate transaminase (isomerizing): glmS (AMPC_23750).
Step 2: D-Glucosamine 6-phosphate <=> alpha-D-Glucosamine 1-phosphate. alpha-D-Glucosamine 1-phosphate <=> D-Glucosamine 6-phosphate (R02060, EC 5.4.2.10). Catalysed by phosphoglucosamine mutase: glmM (AMPC_09630).
Step 3: alpha-D-Glucosamine 1-phosphate <=> N-Acetyl-alpha-D-glucosamine 1-phosphate. Acetyl-CoA + alpha-D-Glucosamine 1-phosphate <=> CoA + N-Acetyl-alpha-D-glucosamine 1-phosphate (R05332, EC 2.3.1.157). Catalysed by bifunctional UDP-N-acetylglucosamine pyrophosphorylase / glucosamine-1-phosphate N-acetyltransferase: glmU (AMPC_23270).
Step 4: N-Acetyl-alpha-D-glucosamine 1-phosphate <=> UDP-N-acetyl-alpha-D-glucosamine. UTP + N-Acetyl-alpha-D-glucosamine 1-phosphate <=> Diphosphate + UDP-N-acetyl-alpha-D-glucosamine (R00416, EC 2.7.7.23). Catalysed by bifunctional UDP-N-acetylglucosamine pyrophosphorylase / glucosamine-1-phosphate N-acetyltransferase: glmU.
Step 5: UDP-N-acetyl-alpha-D-glucosamine <=> UDP-N-acetyl-3-(1-carboxyvinyl)-D-glucosamine. Phosphoenolpyruvate + UDP-N-acetyl-alpha-D-glucosamine <=> UDP-N-acetyl-3-(1-carboxyvinyl)-D-glucosamine + Orthophosphate (R00660, EC 2.5.1.7). Catalysed by UDP-N-acetylglucosamine 1-carboxyvinyltransferase: murA (AMPC_32140).
Step 6: UDP-N-acetyl-3-(1-carboxyvinyl)-D-glucosamine <=> UDP-N-acetylmuramate. UDP-N-acetylmuramate + NAD+ <=> UDP-N-acetyl-3-(1-carboxyvinyl)-D-glucosamine + NADH + H+ (R03191, EC 1.3.1.98). Catalysed by UDP-N-acetylmuramate dehydrogenase: murB (AMPC_34160). Alternatively: UDP-N-acetylmuramate + NADP+ <=> UDP-N-acetyl-3-(1-carboxyvinyl)-D-glucosamine + NADPH + H+ (R03192, EC 1.3.1.98). Catalysed by UDP-N-acetylmuramate dehydrogenase: murB.

[Tryptophan biosynthesis, chorismate => tryptophan (module M00023, complete in this genome)]
Step 1: Chorismate <=> Anthranilate. Chorismate + Ammonia <=> Anthranilate + Pyruvate + H2O (R00985, EC 4.1.3.27). Catalysed by anthranilate synthase component I: trpE (AMPC_24970); anthranilate synthase component II: AMPC_24980. Alternatively: Chorismate + L-Glutamine <=> Anthranilate + Pyruvate + L-Glutamate (R00986, EC 4.1.3.27). Catalysed by anthranilate synthase component I: trpE; anthranilate synthase component II: AMPC_24980.
Step 2: Anthranilate <=> N-(5-Phospho-D-ribosyl)anthranilate. N-(5-Phospho-D-ribosyl)anthranilate + Diphosphate <=> Anthranilate + 5-Phospho-alpha-D-ribose 1-diphosphate (R01073, EC 2.4.2.18). Catalysed by anthranilate phosphoribosyltransferase: trpD (AMPC_24990).
Step 3: N-(5-Phospho-D-ribosyl)anthranilate <=> 1-(2-Carboxyphenylamino)-1-deoxy-D-ribulose 5-phosphate (R03509, EC 5.3.1.24). Catalysed by phosphoribosylanthranilate isomerase: trpF (AMPC_25010).
Step 4: 1-(2-Carboxyphenylamino)-1-deoxy-D-ribulose 5-phosphate <=> Indoleglycerol phosphate. 1-(2-Carboxyphenylamino)-1-deoxy-D-ribulose 5-phosphate <=> Indoleglycerol phosphate + CO2 + H2O (R03508, EC 4.1.1.48). Catalysed by indole-3-glycerol phosphate synthase: trpC1 (AMPC_25000).
Step 5: Indoleglycerol phosphate <=> L-Tryptophan. L-Serine + Indoleglycerol phosphate <=> L-Tryptophan + D-Glyceraldehyde 3-phosphate + H2O (R02722, EC 4.2.1.20). Catalysed by tryptophan synthase alpha chain: trpA (AMPC_25030); tryptophan synthase beta chain: trpB_1 (AMPC_25020); tryptophan synthase beta chain: trpB_2 (AMPC_34340).

[Glyoxylate cycle (module M00012, complete in this genome)]
Step 1: Acetyl-CoA + Oxaloacetate <=> Citrate. Reaction R00351 (gltA), as in step 1 of module M00010.
Step 2: Citrate <=> cis-Aconitate. Reaction R01325 (acnA, acnB), as in step 2 of module M00010.
Step 3: cis-Aconitate <=> Isocitrate. Reaction R01900 (acnA, acnB), as in step 2 of module M00010.
Step 4: Isocitrate <=> Glyoxylate. Isocitrate <=> Succinate + Glyoxylate (R00479, EC 4.1.3.1). Catalysed by isocitrate/methylisocitrate lyase: aceA (AMPC_32180).
Step 5: Acetyl-CoA + Glyoxylate <=> (S)-Malate. (S)-Malate + CoA <=> Acetyl-CoA + H2O + Glyoxylate (R00472, EC 2.3.3.9). Catalysed by malate synthase: AMPC_19430.
Step 6: (S)-Malate <=> Oxaloacetate. (S)-Malate + NAD+ <=> Oxaloacetate + NADH + H+ (R00342, EC 1.1.1.37). Catalysed by malate dehydrogenase: mdh_1 (AMPC_04200), mdh_2 (AMPC_08450).

[Glycolysis, core module involving three-carbon compounds (module M00002, complete in this genome)]
Step 1: Glycerone phosphate <=> D-Glyceraldehyde 3-phosphate. D-Glyceraldehyde 3-phosphate <=> Glycerone phosphate (R01015, EC 5.3.1.1). Catalysed by triosephosphate isomerase (TIM): tpiA (AMPC_09360).
Step 2: D-Glyceraldehyde 3-phosphate <=> 3-Phospho-D-glyceroyl phosphate. D-Glyceraldehyde 3-phosphate + Orthophosphate + NAD+ <=> 3-Phospho-D-glyceroyl phosphate + NADH + H+ (R01061, EC 1.2.1.12). Catalysed by glyceraldehyde 3-phosphate dehydrogenase (phosphorylating): gapA (AMPC_09380).
Step 3: 3-Phospho-D-glyceroyl phosphate <=> 3-Phospho-D-glycerate. ATP + 3-Phospho-D-glycerate <=> ADP + 3-Phospho-D-glyceroyl phosphate (R01512, EC 2.7.2.3). Catalysed by phosphoglycerate kinase: pgk (AMPC_09370).
Step 4: 3-Phospho-D-glycerate <=> 2-Phospho-D-glycerate. 2-Phospho-D-glycerate <=> 3-Phospho-D-glycerate (R01518, EC 5.4.2.11, 5.4.2.12). Catalysed by 2,3-bisphosphoglycerate-independent phosphoglycerate mutase: gpmI (AMPC_26100); 2,3-bisphosphoglycerate-dependent phosphoglycerate mutase: AMPC_38640.
Step 5: 2-Phospho-D-glycerate <=> Phosphoenolpyruvate. 2-Phospho-D-glycerate <=> Phosphoenolpyruvate + H2O (R00658, EC 4.2.1.11). Catalysed by enolase 1/2/3: eno (AMPC_08280).
Step 6: Phosphoenolpyruvate <=> Pyruvate. ATP + Pyruvate <=> ADP + Phosphoenolpyruvate (R00200, EC 2.7.1.40). Catalysed by pyruvate kinase: AMPC_29710.

[Trehalose biosynthesis, D-glucose-1P => trehalose (module M00565, complete in this genome)]
Step 1: D-Glucose 1-phosphate <=> ADP-glucose. ATP + D-Glucose 1-phosphate <=> Diphosphate + ADP-glucose (R00948, EC 2.7.7.27). Catalysed by glucose-1-phosphate adenylyltransferase: glgC-3 (AMPC_29170).
Step 2: ADP-glucose <=> Amylose. ADP-glucose + Amylose <=> ADP + Amylose (R02421, EC 2.4.1.21). Catalysed by starch synthase: glgA (AMPC_24090).
Step 3: Amylose <=> Starch (R02110, EC 2.4.1.18). Catalysed by 1,4-alpha-glucan branching enzyme: AMPC_14570.
Step 4: Starch <=> Maltodextrin. Starch + n H2O <=> (n+1) Maltodextrin (R11261, EC 3.2.1.68). Catalysed by isoamylase: AMPC_37980.
Step 5: Maltodextrin <=> 1-alpha-D-[(1->4)-alpha-D-Glucosyl](n-1)-alpha-D-glucopyranoside (R01824, EC 5.4.99.15). Catalysed by (1->4)-alpha-D-glucan 1-alpha-D-glucosylmutase: AMPC_25510.
Step 6: 1-alpha-D-[(1->4)-alpha-D-Glucosyl](n-1)-alpha-D-glucopyranoside <=> alpha,alpha-Trehalose. 1-alpha-D-[(1->4)-alpha-D-Glucosyl](n-1)-alpha-D-glucopyranoside + H2O <=> alpha,alpha-Trehalose + Maltodextrin (R11256, EC 3.2.1.141). Catalysed by maltooligosyltrehalose trehalohydrolase: AMPC_35050.

[Guanine ribonucleotide biosynthesis, IMP => GDP,GTP (module M00050, complete in this genome)]
Step 1: IMP <=> Xanthosine 5'-phosphate. IMP + NAD+ + H2O <=> Xanthosine 5'-phosphate + NADH + H+ (R01130, EC 1.1.1.205). Catalysed by IMP dehydrogenase: guaB (AMPC_03820).
